Clostridium_sp_M62 (aitorres2/Analysis-of-Metabolic-Interactions-in-a-Synthetic-Consortium-Including-Butyrogenic-Gut-Microbes): S-methyl-5-thio-alpha-D-ribose 1-phosphate degradation III
Organism: an organism or community that the file does not name
3 reactions and 2 genes.

reaction | equation | compartment | EC | gene rule | PMID
rxn00453_c0: O-acetyl-L-homoserine:methanethiol 3-amino-3-carboxypropyltransferase | MTTL + O-Acetyl-L-homoserine -> H+ + L-Methionine + Acetate | cytosol | 2.5.1.49 | contig_4_139258_137990 | -
rxn00952_c0: O-acetyl-L-homoserine:hydrogen sulfide S-(3-amino-3-carboxypropyl)transferase | O-Acetyl-L-homoserine + H2S -> Acetate + Homocysteine | cytosol | 2.5.1.49 | contig_4_139258_137990 | -
rxn05733_c0: O3-acetyl-L-serine:thiosulfate 2-amino-2-carboxyethyltransferase (reducing, L-cysteine-forming) | O-Acetyl-L-serine + H2S2O3 + trdrd -> H+ + Acetate + L-Cysteine + Sulfite + trdox | cytosol | 2.5.1.49 | contig_16_191598_190681 or contig_4_139258_137990 | -

Genes: contig_4_139258_137990, contig_16_191598_190681